Phenylalanine metabolism in Methanotorris igneus (strain DSM 5666 / JCM 11834 / Kol 5)
Subsystem of Path2Models BMID000000141966, a genome-scale metabolic model of Methanotorris igneus (strain DSM 5666 / JCM 11834 / Kol 5). It holds 4 reactions and 6 genes.
The model assigns no subsystems; reactions are grouped by the KEGG pathway of their KEGG reaction, so a group may be only a fragment of its pathway. Arrows are two-way because the pipeline did not curate directions.

1. L-Phenylalanine:2-oxoglutarate aminotransferase (MNXR32168_i), EC 2.6.1.1, 2.6.1.24, 2.6.1.42, 2.6.1.5, 2.6.1.57, 2.6.1.58, 2.6.1.60, 2.6.1.7, 2.6.1.9
   2-oxoglutarate + L-phenylalanine <-> keto-phenylpyruvate + L-glutamate  (intracellular)
   Genes: hisC or METIG_RS00220 or METIG_RS00675 or MetaCyc_GIW6_44_MONOMER or MetaCyc_GIW6_137_MONOMER or MetaCyc_GIW6_1823_MONOMER

2. L-phenylalanine:NAD+ oxidoreductase (deaminating) (MNXR7121_i), EC 1.4.1.20, 1.4.1.9
   H2O + NAD(+) + L-phenylalanine <-> H(+) + NADH(2-) + NH4(+) + keto-phenylpyruvate  (intracellular)
   Genes: METIG_RS00220 or METIG_RS00675 or hisC

3. L-Phenylalanine:oxygen oxidoreductase (deaminating) (MNXR10200_i), EC 1.4.3.2
   H2O + dioxygen + L-phenylalanine <-> NH4(+) + keto-phenylpyruvate + hydrogen peroxide  (intracellular)
   Genes: METIG_RS00220 or METIG_RS00675 or hisC

4. L-phenylalanine:pyruvate aminotransferase (MNXR8072_i), EC 2.6.1.58
   pyruvate + L-phenylalanine <-> keto-phenylpyruvate + L-alanine zwitterion  (intracellular)
   Genes: METIG_RS00220 or METIG_RS00675 or hisC

Genes: hisC, METIG_RS00220, METIG_RS00675, MetaCyc_GIW6_44_MONOMER, MetaCyc_GIW6_137_MONOMER, MetaCyc_GIW6_1823_MONOMER